Cardiolipin Biosynthesis CL(15:0/i-15:0/19:0/19:0) (SMP0663441)

Organism: Rattus norvegicus
Category: Metabolite Pathway / Metabolic
Propagated by homology from SMP0222928

Description
Cardiolipin (CL) is an important component of the inner mitochondrial membrane where it constitutes about 20% of the total lipid composition. It is essential for the optimal function of numerous enzymes that are involved in mitochondrial energy metabolism (Wikipedia). Cardiolipin biosynthesis occurs mainly in the mitochondria, but there also exists an alternative synthesis route for CDP-diacylglycerol that takes place in the endoplasmic reticulum. This second route may supplement this pathway. All membrane-localized enzymes are coloured dark green in the image. First, dihydroxyacetone phosphate (or glycerone phosphate) from glycolysis is used by the cytosolic enzyme glycerol-3-phosphate dehydrogenase [NAD(+)] to synthesize sn-glycerol 3-phosphate. Second, the mitochondrial outer membrane enzyme glycerol-3-phosphate acyltransferase esterifies an acyl-group to the sn-1 position of sn-glycerol 3-phosphate to form 1-acyl-sn-glycerol 3-phosphate (lysophosphatidic acid or LPA). Third, the enzyme 1-acyl-sn-glycerol-3-phosphate acyltransferase converts LPA into phosphatidic acid (PA or 1,2-diacyl-sn-glycerol 3-phosphate) by esterifying an acyl-group to the sn-2 position of the glycerol backbone. PA is then transferred to the inner mitochondrial membrane to continue cardiolipin synthesis. Fourth, magnesium-dependent phosphatidate cytidylyltransferase catalyzes the conversion of PA into CDP-diacylglycerol. Fifth, CDP-diacylglycerol--glycerol-3-phosphate 3-phosphatidyltransferase synthesizes phosphatidylglycerophosphate (PGP). Sixth, phosphatidylglycerophosphatase and protein-tyrosine phosphatase dephosphorylates PGP to form phosphatidylglycerol (PG). Last, cardiolipin synthase catalyzes the synthesis of cardiolipin by transferring a phosphatidyl group from a second CDP-diacylglycerol to PG. It requires a divalent metal cation cofactor.

References
PMID 15057822, PMID 22673903, PMID 15489334, PMID 15632090